Phosphatidylcholine Biosynthesis PC(14:0/20:5(5Z,8Z,11Z,14Z,17Z)) (SMP0080449, PW081465)

Organism: Bos taurus
Category: Metabolic
Propagated by homology from PW015106

Steps:
1. PS(14:0/20:5(5Z,8Z,11Z,14Z,17Z)) => Carbon dioxide + PE(14:0/20:5(5Z,8Z,11Z,14Z,17Z)); catalysed by Phosphatidylserine decarboxylase proenzyme, mitochondrial (PISD)
2. Transport: PE(14:0/20:5(5Z,8Z,11Z,14Z,17Z)) [Mitochondrial Inner Membrane] => PE(14:0/20:5(5Z,8Z,11Z,14Z,17Z)) [Mitochondrial membrane]
3. Transport: PE(14:0/20:5(5Z,8Z,11Z,14Z,17Z)) [Endoplasmic Reticulum Membrane] => PE(14:0/20:5(5Z,8Z,11Z,14Z,17Z)) [Mitochondrial membrane]
4. PE(14:0/20:5(5Z,8Z,11Z,14Z,17Z)) + S-Adenosylmethionine => S-Adenosylhomocysteine + PE-NMe(14:0/20:5(5Z,8Z,11Z,14Z,17Z)); catalysed by Phosphatidylethanolamine N-methyltransferase (PEMT)
5. PE-NMe(14:0/20:5(5Z,8Z,11Z,14Z,17Z)) + S-Adenosylmethionine => PE-NMe2(14:0/20:5(5Z,8Z,11Z,14Z,17Z)) + S-Adenosylhomocysteine; catalysed by Phosphatidylethanolamine N-methyltransferase (PEMT); EC 2.1.1.71
6. PE-NMe2(14:0/20:5(5Z,8Z,11Z,14Z,17Z)) + S-Adenosylmethionine => S-Adenosylhomocysteine + PC(14:0/20:5(5Z,8Z,11Z,14Z,17Z)); catalysed by Phosphatidylethanolamine N-methyltransferase (PEMT); EC 2.1.1.71
7. Transport: PC(14:0/20:5(5Z,8Z,11Z,14Z,17Z)) [Endoplasmic Reticulum Membrane] => PC(14:0/20:5(5Z,8Z,11Z,14Z,17Z)) [Mitochondrial membrane]
8. Ethanolamine + Adenosine triphosphate => Adenosine diphosphate + Hydrogen Ion + O-Phosphoethanolamine; catalysed by Choline kinase alpha (CHKA); EC 2.7.1.82
9. Cytidine triphosphate + O-Phosphoethanolamine => CDP-Ethanolamine + Pyrophosphate; catalysed by Ethanolamine-phosphate cytidylyltransferase (PCYT2); EC 2.7.7.14
10. CDP-Ethanolamine + DG(14:0/20:5(5Z,8Z,11Z,14Z,17Z)/0:0) => Cytidine monophosphate + PE(14:0/20:5(5Z,8Z,11Z,14Z,17Z)); catalysed by Ethanolaminephosphotransferase 1 (SELENOI)
11. Choline + Adenosine triphosphate => Adenosine diphosphate + Phosphorylcholine; catalysed by Choline kinase alpha (CHKA)
12. Cytidine triphosphate + Phosphorylcholine => CDP-Choline + Pyrophosphate; catalysed by Ethanolamine-phosphate cytidylyltransferase (PCYT2); EC 2.7.7.15
13. DG(14:0/20:5(5Z,8Z,11Z,14Z,17Z)/0:0) + CDP-Choline => Cytidine monophosphate + Hydrogen Ion + PC(14:0/20:5(5Z,8Z,11Z,14Z,17Z)); catalysed by Ethanolaminephosphotransferase 1 (SELENOI)

Proteins:
Phosphatidylethanolamine N-methyltransferase (PEMT, Q7YRH6); Phosphatidylserine decarboxylase proenzyme, mitochondrial (PISD, Q58DH2); Ethanolamine-phosphate cytidylyltransferase (PCYT2, Q5EA75); Choline kinase alpha (CHKA, F1MI39); Ethanolaminephosphotransferase 1 (SELENOI, Q17QM4)

Metabolites:
Adenosine diphosphate; Adenosine triphosphate; CDP-Choline; CDP-Ethanolamine; Carbon dioxide; Choline; Cytidine monophosphate; Cytidine triphosphate; DG(14:0/20:5(5Z,8Z,11Z,14Z,17Z)/0:0); Ethanolamine; Hydrogen Ion; O-Phosphoethanolamine; PC(14:0/20:5(5Z,8Z,11Z,14Z,17Z)); PE(14:0/20:5(5Z,8Z,11Z,14Z,17Z)); PE-NMe(14:0/20:5(5Z,8Z,11Z,14Z,17Z)); PE-NMe2(14:0/20:5(5Z,8Z,11Z,14Z,17Z)); PS(14:0/20:5(5Z,8Z,11Z,14Z,17Z)); Phosphorylcholine; Pyrophosphate; S-Adenosylhomocysteine; S-Adenosylmethionine

Description:
Phosphatidylcholines (PC) are a class of phospholipids that incorporate a phosphocholine headgroup into a diacylglycerol backbone. They are the most abundant phospholipid in eukaryotic cell membranes and has both structural and signalling roles. In eukaryotes, there exist two phosphatidylcholine biosynthesis pathways: the Kennedy pathway and the methylation pathway. The Kennedy pathway begins with the direct phosphorylation of free choline into phosphocholine followed by conversion into CDP-choline and subsequently phosphatidylcholine. It is the major synthesis route in animals. The methylation pathway involves the 3 successive methylations of phosphatidylethanolamine to form phosphatidylcholine. The first reaction of the Kennedy pathway involves the cytosol-localized enzyme choline/ethanolamine kinase catalyzing the conversion of choline into phosphocholine. Second, choline-phosphate cytidylyltransferase, localized to the endoplasmic reticulum membrane, catalyzes the conversion of phosphocholine to CDP-choline. Last, choline/ethanolaminephosphotransferase catalyzes phosphatidylcholine biosynthesis from CDP-choline. It requires either magnesium or manganese ions as cofactors. A parallel Kennedy pathway forms phosphatidylethanolamine from ethanolamine - the only difference being a different enzyme, ethanolamine-phosphate cytidylyltransferase, catalyzing the second step. Phosphatidylethanolamine is also synthesized from phosphatidylserine in the mitochondrial membrane by phosphatidylserine decarboxylase. Phosphatidylethanolamine funnels into the methylation pathway in which phosphatidylethanolamine N-methyltransferase (PEMT) then catalyzes three sequential N-methylation steps to convert phosphatidylethanolamine to phosphatidylcholine. PEMT uses S-adenosyl-L-methionine as a methyl donor.